# De Novo Triacylglycerol Biosynthesis TG(18:2(9Z,12Z)/14:1(9Z)/18:4(6Z,9Z,12Z,15Z)) (SMP0024209, PW025084)

Organism: Homo sapiens
Category: Metabolite Pathway / Metabolic

## Summary
A triglyceride (TG, triacylglycerol, TAG, or triacylglyceride) is an ester derived from glycerol and three fatty acids. Triglycerides are the main constituents of body fat in humans and other animals, as well as vegetable fat. They are also present in the blood to enable the bidirectional transference of adipose fat and blood glucose from the liver, and are a major component of human skin oils. (Wikipedia) De novo biosynthesis of triglycerides is also known as the phosphatidic acid pathway, and it is mainly associated with the liver and adipose tissue. All membrane-localized enzymes are coloured dark green in the image. First, dihydroxyacetone phosphate (or glycerone phosphate) from glycolysis is used by the cytosolic enzyme glycerol-3-phosphate dehydrogenase [NAD(+)] to synthesize sn-glycerol 3-phosphate. Second, the mitochondrial outer membrane enzyme glycerol-3-phosphate acyltransferase esterifies an acyl-group to the sn-1 position of sn-glycerol 3-phosphate to form 1-acyl-sn-glycerol 3-phosphate (lysophosphatidic acid or LPA). The next three steps are localized to the endoplasmic reticulum membrane. The enzyme 1-acyl-sn-glycerol-3-phosphate acyltransferase converts LPA into phosphatidic acid (1,2-diacyl-sn-glycerol 3-phosphate) by esterifying an acyl-group to the sn-2 position of the glycerol backbone. Next, magnesium-dependent phosphatidate phosphatase catalyzes the conversion of phosphatidic acid into diacylglycerol. Last, the enzyme diacylglycerol O-acyltransferase synthesizes triacylglycerol from diacylglycerol and a fatty acyl-CoA.

## Steps
1. NADH + Dihydroxyacetone phosphate + Hydrogen Ion => NAD + Glycerol 3-phosphate; enzyme: Glycerol-3-phosphate dehydrogenase [NAD(+)], cytoplasmic (GPD1)
2. Linoleoyl-CoA + Glycerol 3-phosphate => Coenzyme A + LPA(18:2(9Z,12Z)/0:0); enzyme: Glycerol-3-phosphate acyltransferase 1, mitochondrial (GPAM)
3. LPA(18:2(9Z,12Z)/0:0) + Myristoleoyl-CoA => Coenzyme A + PA(18:2(9Z,12Z)/14:1(9Z)); enzyme: 1-acyl-sn-glycerol-3-phosphate acyltransferase alpha (AGPAT1)
4. PA(18:2(9Z,12Z)/14:1(9Z)) + Water => DG(18:2(9Z,12Z)/14:1(9Z)/0:0) + Phosphate; enzyme: Phosphatidate phosphatase LPIN1 (LPIN1)
5. DG(18:2(9Z,12Z)/14:1(9Z)/0:0) + Stearidonoyl-CoA => Coenzyme A + TG(18:2(9Z,12Z)/14:1(9Z)/18:4(6Z,9Z,12Z,15Z)); enzyme: Diacylglycerol O-acyltransferase 1 (DGAT1)

## Linked pathways
Glycolysis via Dihydroxyacetone phosphate

## Proteins
Glycerol-3-phosphate acyltransferase 1, mitochondrial (GPAM, Q9HCL2); Glycerol-3-phosphate dehydrogenase [NAD(+)], cytoplasmic (GPD1, P21695); 1-acyl-sn-glycerol-3-phosphate acyltransferase alpha (AGPAT1, Q99943); Diacylglycerol O-acyltransferase 1 (DGAT1, O75907); Phosphatidate phosphatase LPIN1 (LPIN1, Q14693)

## Metabolites
Coenzyme A; DG(18:2(9Z,12Z)/14:1(9Z)/0:0); Dihydroxyacetone phosphate; Glycerol 3-phosphate; Hydrogen Ion; LPA(18:2(9Z,12Z)/0:0); Linoleoyl-CoA; Myristoleoyl-CoA; NAD; NADH; PA(18:2(9Z,12Z)/14:1(9Z)); Phosphate; Stearidonoyl-CoA; TG(18:2(9Z,12Z)/14:1(9Z)/18:4(6Z,9Z,12Z,15Z)); Water

## References
PMID 18238778, PMID 21873652, PMID 16214399, PMID 8944226, PMID 24549054, PMID 7772607, PMID 14702039, PMID 17974005